A KEGG organism pathway
Organism: Chlamydia trachomatis L2b/Ams2 (Prokaryotes > Bacteria > Chlamydiota > Chlamydia)
Genes are placed on KEGG's reference pathway by orthology. The organism may not use every step.

## Reaction sequence 1
1) D-Fructose 6-phosphate => D-Glucosamine 6-phosphate. L-Glutamine + D-Fructose 6-phosphate <=> L-Glutamate + D-Glucosamine 6-phosphate (R00768, EC 2.6.1.16). Catalysed by glutamine---fructose-6-phosphate transaminase (isomerizing): L2BAMS2_00868.
2) D-Glucosamine 6-phosphate => alpha-D-Glucosamine 1-phosphate. alpha-D-Glucosamine 1-phosphate <=> D-Glucosamine 6-phosphate (R02060, EC 5.4.2.10). Catalysed by phosphoglucosamine mutase: L2BAMS2_00867.
3) alpha-D-Glucosamine 1-phosphate => N-Acetyl-alpha-D-glucosamine 1-phosphate. Acetyl-CoA + alpha-D-Glucosamine 1-phosphate <=> CoA + N-Acetyl-alpha-D-glucosamine 1-phosphate (R05332, EC 2.3.1.157). Catalysed by glucosamine-1-phosphate N-acetyltransferase: L2BAMS2_00659.
4) N-Acetyl-alpha-D-glucosamine 1-phosphate => UDP-N-acetyl-alpha-D-glucosamine. UTP + N-Acetyl-alpha-D-glucosamine 1-phosphate <=> Diphosphate + UDP-N-acetyl-alpha-D-glucosamine (R00416, EC 2.7.7.23). Catalysed by UDP-N-acetylglucosamine/UDP-N-acetylgalactosamine diphosphorylase: L2BAMS2_00755.

## Reaction sequence 2
1) D-Fructose 6-phosphate => D-Glucosamine 6-phosphate. Reaction R00768 (L2BAMS2_00868), as in step 1 of reaction sequence 1.
2) D-Glucosamine 6-phosphate => alpha-D-Glucosamine 1-phosphate. Reaction R02060 (L2BAMS2_00867), as in step 2 of reaction sequence 1.
3) alpha-D-Glucosamine 1-phosphate => N-Acetyl-alpha-D-glucosamine 1-phosphate. Reaction R05332 (L2BAMS2_00659), as in step 3 of reaction sequence 1.
4) N-Acetyl-alpha-D-glucosamine 1-phosphate => UDP-N-acetyl-alpha-D-glucosamine. Reaction R00416 (L2BAMS2_00755), as in step 4 of reaction sequence 1.
5) UDP-N-acetyl-alpha-D-glucosamine => UDP-N-acetyl-3-(1-carboxyvinyl)-D-glucosamine. Phosphoenolpyruvate + UDP-N-acetyl-alpha-D-glucosamine <=> UDP-N-acetyl-3-(1-carboxyvinyl)-D-glucosamine + Orthophosphate (R00660, EC 2.5.1.7). Catalysed by UDP-N-acetylglucosamine 1-carboxyvinyltransferase: L2BAMS2_00474.
6) UDP-N-acetyl-3-(1-carboxyvinyl)-D-glucosamine => UDP-N-acetylmuramate. UDP-N-acetylmuramate + NAD+ <=> UDP-N-acetyl-3-(1-carboxyvinyl)-D-glucosamine + NADH + H+ (R03191, EC 1.3.1.98). Catalysed by UDP-N-acetylmuramate dehydrogenase: L2BAMS2_00884. Alternatively: UDP-N-acetylmuramate + NADP+ <=> UDP-N-acetyl-3-(1-carboxyvinyl)-D-glucosamine + NADPH + H+ (R03192, EC 1.3.1.98). Catalysed by UDP-N-acetylmuramate dehydrogenase: L2BAMS2_00884.

## Reaction sequence 3 (genes listed for only part of it)
1) D-Ribulose 5-phosphate => D-Arabinose 5-phosphate. D-Arabinose 5-phosphate <=> D-Ribulose 5-phosphate (R01530, EC 5.3.1.13). Catalysed by arabinose-5-phosphate isomerase: L2BAMS2_00413.
2) D-Arabinose 5-phosphate => 3-Deoxy-D-manno-octulosonate 8-phosphate. 3-Deoxy-D-manno-octulosonate 8-phosphate + Orthophosphate <=> Phosphoenolpyruvate + D-Arabinose 5-phosphate + H2O (R03254, EC 2.5.1.55). Catalysed by 2-dehydro-3-deoxyphosphooctonate aldolase (KDO 8-P synthase): L2BAMS2_00688.
3) 3-Deoxy-D-manno-octulosonate 8-phosphate => 3-Deoxy-D-manno-octulosonate. Reaction R03350. No gene is listed for this step.
4) 3-Deoxy-D-manno-octulosonate => CMP-3-deoxy-D-manno-octulosonate. CTP + 3-Deoxy-D-manno-octulosonate <=> Diphosphate + CMP-3-deoxy-D-manno-octulosonate (R03351, EC 2.7.7.38). Catalysed by 3-deoxy-manno-octulosonate cytidylyltransferase (CMP-KDO synthetase): L2BAMS2_00183.

## Further reactions
  D-Mannose 6-phosphate <=> D-Mannose 1-phosphate (R01818, EC 5.4.2.8). Catalysed by phosphomannomutase: L2BAMS2_00300.
  N-Acetyl-alpha-D-galactosamine 1-phosphate => UDP-N-acetyl-D-galactosamine. UTP + N-Acetyl-alpha-D-galactosamine 1-phosphate <=> Diphosphate + UDP-N-acetyl-D-galactosamine (R10183, EC 2.7.7.83). Catalysed by UDP-N-acetylglucosamine/UDP-N-acetylgalactosamine diphosphorylase: L2BAMS2_00755.
  D-Glucose 1-phosphate => ADP-glucose. ATP + D-Glucose 1-phosphate <=> Diphosphate + ADP-glucose (R00948, EC 2.7.7.27). Catalysed by glucose-1-phosphate adenylyltransferase: L2BAMS2_00513.
  alpha-D-Glucose 6-phosphate <=> D-Fructose 6-phosphate (R13199, EC 5.3.1.9). Catalysed by glucose-6-phosphate isomerase: L2BAMS2_00391.

The pathway described above: Biosynthesis of nucleotide sugars - Chlamydia trachomatis L2b/Ams2
KEGG pathway ctla01250
Class: Pathway map

## Modules complete in this genome
  UDP-GlcNAc biosynthesis, prokaryotes, Fru-6P => UDP-GlcNAc (M00909)
